One subsystem of Gut microbiome atlas model msp_0399, a genome-scale metabolic model of Faecalibacterium prausnitzii 5 (metagenomic species pangenome msp_0399): 13 reactions.
The model file names no subsystems; reactions are grouped by the subsystem or pathway that their identifiers have in BiGG, VMH, KEGG or MetaCyc, so a group may be only a fragment of its pathway.

reaction | equation | compartment | EC | gene rule | PMID
L-Serine hydro-lyase (adding indoleglycerol-phosphate) | L-Serine + indol → H2O + L-Tryptophan | cytosol | 4.2.1.20 | - | -
L-Arogenate hydro-lyase (decarboxylating) | H+ + Pretyrosine → H2O + CO2 + L-Phenylalanine | cytosol | 4.2.1.51, 4.2.1.91 | - | -
Phosphoenolpyruvate:D-erythrose-4-phosphate | H2O + Phosphoenolpyruvate + D-Erythrose4-phosphate → Phosphate + H+ + DAHP | cytosol | 2.5.1.54, 4.1.2.15 | - | -
2-Dehydro-3-deoxy-D-arabino-heptonate 7-phosphate phosphate-lyase | DAHP → Phosphate + H+ + 5-Dehydroquinate | cytosol | 4.2.3.4, 4.6.1.3 | - | -
3-Dehydroquinate hydro-lyase | 5-Dehydroquinate → H2O + 3-Dehydroshikimate | cytosol | 4.2.1.10 | - | -
Shikimate:NADP+ 5-oxidoreductase | NADP + Shikimate ⇌ NADPH + H+ + 3-Dehydroshikimate | cytosol | 1.1.1.25, 1.1.1.282 | - | -
(1S,2R)-1-C-(indol-3-yl)glycerol 3-phosphate | Glyceraldehyde3-phosphate + indol → Indoleglycerol phosphate | cytosol | 4.1.2.8, 4.2.1.20 | - | -
ATP:shikimate 3-phosphotransferase | ATP + Shikimate → ADP + 3-phosphoshikimate | cytosol | 2.7.1.71 | - | -
Phosphoenolpyruvate:3-phosphoshikimate | Phosphoenolpyruvate + 3-phosphoshikimate ⇌ Phosphate + H+ + 5-O--1-Carboxyvinyl-3-phosphoshikimate | cytosol | 2.5.1.19 | - | -
5-O-(1-Carboxyvinyl)-3-phosphoshikimate phosphate-lyase | 5-O--1-Carboxyvinyl-3-phosphoshikimate → Phosphate + H+ + Chorismate | cytosol | 4.2.3.5 | - | -
Chorismate pyruvatemutase | Chorismate → Prephenate | cytosol | 5.4.99.5 | - | -
Prephenate hydro-lyase (decarboxylating) | H+ + Prephenate → H2O + CO2 + Phenylpyruvate | cytosol | 4.2.1.51, 4.2.1.91 | - | -
Prephenate:NAD+ oxidoreductase(decarboxylating) | NAD + Prephenate → NADH + CO2 + p-hydroxyphenylpyruvate | cytosol | 1.3.1.12, 1.3.1.43, 1.3.1.52 | - | -

Subsystem: Phenylalanine, tyrosine and tryptophan biosynthesis